One subsystem of Generated by homology with MetaCyc database (JunGeng/Microbiota-D3), a genome-scale metabolic model of an organism or community that the file does not name: 8 reactions and 14 genes.

- ATP + D-Glucose => ADP + D-glucose-6-phosphate + H+ in the system. glucokinase;alpha-D-glucopyranose 6-kinase;ATP:D-glucose 6-phosphotransferase;hexokinase (EC 2.7.1.1, 2.7.1.2), encoded by WP_003528183.1 or WP_003528579.1 or WP_003531626.1 or WP_003532771.1 or WP_081446289.1. Rhea 17825; KEGG R01786, R00299.
- D-glucose-6-phosphate <=> beta-D-fructofuranose 6-phosphate in the system. phosphohexose isomerase;phosphoglucose isomerase;glucose-6-phosphate isomerase;Glucose-6-phosphate isomerase;glucose 6-phosphate isomerase (EC 5.3.1.9), encoded by WP_003527985.1. Rhea 11819; KEGG R00771.
- ATP + beta-D-fructofuranose 6-phosphate => ADP + beta-D-fructose 1,6-bisphosphate + H+ in the system. 6-phosphofructokinase;6-phosphofructose kinase (EC 2.7.1.11), encoded by WP_044928678.1 or WP_117755714.1. Rhea 16110; KEGG R00756.
- D-glyceraldehyde 3-phosphate + NAD+ + phosphate <=> 3-phospho-D-glyceroyl-phosphate + NADH + H+ in the system. glyceraldehyde-3-phosphate dehydrogenase;NAD-dependent glyceraldehyde-3-phosphate dehydrogenase;NAD+-dependent glyceraldehyde-3-phosphate dehydrogenase;glyceraldehyde 3-phosphate dehydrogenase (EC 1.2.1.12), encoded by WP_003527867.1. Rhea 10303; KEGG R01061.
- ATP + 3-phospho-D-glycerate <=> ADP + 3-phospho-D-glyceroyl-phosphate in the system. phosphoglycerate kinase;3-phosphoglycerate kinase (EC 2.7.2.3), encoded by WP_022236228.1. Rhea 14804; KEGG R01512.
- 2-phospho-D-glycerate <=> 3-phospho-D-glycerate in the system. 2,3-bisphosphoglycerate-independent phosphoglycerate mutase;2,3-bisphosphoglycerate-dependent phosphoglycerate mutase;cofactor-independent phosphoglycerate mutase (EC 5.4.2.12), encoded by WP_003528325.1 or WP_003529016.1. Rhea 15904; KEGG R01518.
- D-glyceraldehyde 3-phosphate <=> glycerone phosphate in the system. triose phosphate isomerase;D-glyceraldehyde-3-phosphate aldose-ketose-isomerase;triosephosphate isomerase;triose-phosphate isomerase (EC 5.3.1.1), encoded by WP_003529015.1 or WP_022236228.1. Rhea 18588; KEGG R01015.
- ADP + phosphoenolpyruvate + H+ => ATP + pyruvate in the system. pyruvate kinase (EC 2.7.1.40), encoded by WP_003534214.1. Rhea 18157; KEGG R00200.

Subsystem: glycolysis III (from glucose)